One subsystem of AGORA2 Salmonella enterica subsp enterica serovar Enteritidis str SE8a, a genome-scale metabolic model of Salmonella enterica subsp enterica serovar Enteritidis str SE8a, version 2.01: 24 reactions and 27 genes.

- Maltose + maltotriose => D-glucose + Maltotetraose in the cytosol. Amylomaltase (maltotriose) (EC 2.4.1.25), encoded by SEE8A_RS28775.
- H2O + alpha-Methyl-D-glucoside <=> D-glucose + methanol in the cytosol. beta-glucosidase (methyl-alpha-D-glucoside) (EC 3.2.1.21), encoded by WP_000871548.1 or SEE8A_RS43670.
- H2O + beta-Methylglucoside <=> D-glucose + methanol in the cytosol. beta-glucosidase (EC 3.2.1.21), encoded by WP_000871548.1 or SEE8A_RS43670.
- 2 Sucrose <=> 1F-beta-D-Fructosylsucrose + D-glucose in the cytosol. Sucrose:sucrose 1F-beta-D-fructosyltransferase, encoded by WP_000191404.1 or SEE8A_RS28340.
- Maltose + Maltotetraose => D-glucose + maltopentaose in the cytosol. Amylomaltase (maltotetraose) (EC 2.4.1.25), encoded by SEE8A_RS28775.
- Maltose + maltopentaose => D-glucose + Maltohexaose in the cytosol. Amylomaltase (maltopentaose) (EC 2.4.1.25), encoded by SEE8A_RS28775.
- Maltose + Maltohexaose => D-glucose + maltoheptaose in the cytosol. Amylomaltase (maltohexaose) (EC 2.4.1.25), encoded by SEE8A_RS28775.
- maltoheptaose + phosphate <=> D-Glucose 1-phosphate + Maltohexaose in the cytosol. Maltodextrin phosphorylase (maltoheptaose) (EC 2.4.1.1), encoded by WP_000082262.1 or SEE8A_RS28780.
- 3-Phospho-D-glyceroyl phosphate + D-Glucose 1-phosphate <=> 3-Phospho-D-glycerate + Alpha-D-Glucose 1,6-bisphosphate in the cytosol. 3 phospho D glyceroyl phosphate alpha D glucose 1 phosphate 6 phosphotransferase, encoded by SEE8A_RS34300.
- CTP + D-Glucose 1-phosphate + H+ <=> CDPglucose + Diphosphate in the cytosol. Glucose-1-phosphate cytidylyltransferase (EC 2.7.7.33), encoded by SEE8A_RS42540 or WP_000648783.1.
- maltopentaose + phosphate <=> D-Glucose 1-phosphate + Maltotetraose in the cytosol. Maltodextrin phosphorylase (maltopentaose) (EC 2.4.1.1), encoded by SEE8A_RS28780 or WP_000082262.1.
- Maltohexaose + phosphate <=> D-Glucose 1-phosphate + maltopentaose in the cytosol. Maltodextrin phosphorylase (maltohexaose) (EC 2.4.1.1), encoded by WP_000082262.1 or SEE8A_RS28780.
- cellobiose + H2O => 2 D-glucose in the cytosol. 1,4-beta-D-Glucan glucohydrolase (EC 3.2.1.21), encoded by WP_000871548.1 or SEE8A_RS43670.
- ATP + cellobiose => 6-Phospho-beta-D-glucosyl-(1,4)-D-glucose + ADP + H+ in the cytosol. beta-glucoside kinase, cellobiose kinase, encoded by SEE8A_RS31825 or WP_001257327.1.
- ADP alpha-D-glucoside(2-) => ADP + Glycogen + H+ in the cytosol. glycogen synthase (ADPGlc) (EC 2.4.1.21), encoded by SEE8A_RS28880.
- Glycogen + phosphate => D-Glucose 1-phosphate in the cytosol. glycogen phosphorylase, encoded by (WP_000082262.1 or SEE8A_RS28780) or (SEE8A_RS28875 or WP_000993424.1).
- H2O + Maltose => 2 D-glucose in the cytosol. Alpha-Glucosidase (EC 3.2.1.20), encoded by WP_001087039.1 or SEE8A_RS31440.
- H2O + Maltose 6-phosphate => D-Glucose 6-phosphate + D-glucose in the cytosol. maltose-6-phosphate hydrolase (EC 3.2.1.122), no gene assigned.
- D-Glucose 6-phosphate + UDPglucose => H+ + alpha,alpha-Trehalose 6-phosphate + UDP in the cytosol. alpha,alpha-trehalose-phosphate synthase (UDP-forming) (EC 2.4.1.15), encoded by SEE8A_RS30760.
- H2O + alpha,alpha-Trehalose 6-phosphate => D-Glucose 6-phosphate + D-glucose in the cytosol. trehalose-6-phosphate hydrolase (EC 3.2.1.93), encoded by SEE8A_RS24960.
- H2O + alpha,alpha-Trehalose 6-phosphate => phosphate + Trehalose in the cytosol. trehalose-phosphatase (EC 3.1.3.12), encoded by SEE8A_RS30755.
- H2O + Trehalose => 2 D-glucose in the cytosol. Alpha, Alpha-Trehalase (EC 3.2.1.28), encoded by (WP_000934257.1 or WP_000612838.1 or SEE8A_RS43880) or SEE8A_RS35015.
- Acetyl-CoA + Maltose <=> Acetyl-maltose + CoA in the cytosol. maltose O-acetyltransferase (EC 2.3.1.79), encoded by WP_001278793.1 or SEE8A_RS39605.
- H2O + UDPglucose => D-Glucose 1-phosphate + 2 H+ + UMP in the cytosol. UDPglucose Pyrophosphohydrolase (EC 3.6.1.45, 3.6.1.8, 3.6.1.9), encoded by SEE8A_RS39715.

Genes: SEE8A_RS28775, WP_000871548.1, SEE8A_RS43670, SEE8A_RS31825, WP_001257327.1, SEE8A_RS34300, SEE8A_RS42540, WP_000648783.1, WP_000082262.1, SEE8A_RS28780, SEE8A_RS28875, WP_000993424.1, SEE8A_RS28880, WP_001087039.1, SEE8A_RS31440, WP_001278793.1, SEE8A_RS39605, WP_000191404.1, SEE8A_RS28340, SEE8A_RS24960, SEE8A_RS30755, SEE8A_RS30760, WP_000934257.1, WP_000612838.1, SEE8A_RS43880, SEE8A_RS35015, SEE8A_RS39715

Subsystem: Starch and sucrose metabolism